Starch and sucrose metabolism in Streptococcus agalactiae BSU133
Subsystem of AGORA2 Streptococcus agalactiae BSU133, a genome-scale metabolic model of Streptococcus agalactiae BSU133, version 2.01. It holds 19 reactions and 12 genes.

- H2O + Sucrose 6-phosphate → D-Fructose + D-Glucose 6-phosphate in the cytosol. beta-fructofuranosidase (EC 3.2.1.26), no gene assigned.
- ADP alpha-D-glucoside(2-) → ADP + Glycogen + H+ in the cytosol. glycogen synthase (ADPGlc) (EC 2.4.1.21), encoded by SAG0103_RS112795.
- Glycogen + phosphate → D-Glucose 1-phosphate in the cytosol. glycogen phosphorylase, encoded by glgP or SAG0103_RS116240.
- 3-Phospho-D-glyceroyl phosphate + D-Glucose 1-phosphate → 3-Phospho-D-glycerate + Alpha-D-Glucose 1,6-bisphosphate in the cytosol. 3 phospho D glyceroyl phosphate alpha D glucose 1 phosphate 6 phosphotransferase, encoded by SAG0103_RS112515.
- 2 D-Glucose 1-phosphate + H+ → Alpha-D-Glucose 1,6-bisphosphate + D-glucose in the cytosol. D Glucose 1 phosphate D glucose 1 phosphate 6 phosphotransferase irreversible, encoded by WP_001062634.1.
- 2 Sucrose ⇌ 1F-beta-D-Fructosylsucrose + D-glucose in the cytosol. Sucrose:sucrose 1F-beta-D-fructosyltransferase, encoded by SAG0103_RS115465 or QOR44_RS01680.
- maltopentaose + phosphate ⇌ D-Glucose 1-phosphate + Maltotetraose in the cytosol. Maltodextrin phosphorylase (maltopentaose) (EC 2.4.1.1), encoded by SAG0103_RS116240 or glgP.
- Maltohexaose + phosphate ⇌ D-Glucose 1-phosphate + maltopentaose in the cytosol. Maltodextrin phosphorylase (maltohexaose) (EC 2.4.1.1), encoded by glgP or SAG0103_RS116240.
- maltoheptaose + phosphate ⇌ D-Glucose 1-phosphate + Maltohexaose in the cytosol. Maltodextrin phosphorylase (maltoheptaose) (EC 2.4.1.1), encoded by glgP or SAG0103_RS116240.
- Maltose + Maltohexaose → D-glucose + maltoheptaose in the cytosol. Amylomaltase (maltohexaose) (EC 2.4.1.25), encoded by SAG0103_RS116245.
- Maltose + maltopentaose → D-glucose + Maltohexaose in the cytosol. Amylomaltase (maltopentaose) (EC 2.4.1.25), encoded by SAG0103_RS116245.
- Maltose + Maltotetraose → D-glucose + maltopentaose in the cytosol. Amylomaltase (maltotetraose) (EC 2.4.1.25), encoded by SAG0103_RS116245.
- H2O + Maltose 6-phosphate → D-Glucose 6-phosphate + D-glucose in the cytosol. maltose-6-phosphate hydrolase (EC 3.2.1.122), no gene assigned.
- H2O + maltotriose → D-glucose + Maltose in the cytosol. Maltodextrin Glucosidase (Maltotriose) (EC 3.2.1.20), no gene assigned.
- Maltose + maltotriose → D-glucose + Maltotetraose in the cytosol. Amylomaltase (maltotriose) (EC 2.4.1.25), encoded by SAG0103_RS116245.
- Acetyl-CoA + Maltose ⇌ Acetyl-maltose + CoA in the cytosol. maltose O-acetyltransferase (EC 2.3.1.79), encoded by SAG0103_RS120050.
- 399 H2O + pullulan (n=1200 repeat units, alpha-1,4 and alph-1,6 bounds) → 400 maltotriose in the extracellular space. pullulane hydrolysis by alpha-1,6 pullulanase and alpha-amylase (EC 3.2.1.41), no gene assigned.
- H2O + alpha,alpha-Trehalose 6-phosphate → D-Glucose 6-phosphate + D-glucose in the cytosol. trehalose-6-phosphate hydrolase (EC 3.2.1.93), encoded by SAG0103_RS116565.
- H2O + Trehalose → 2 D-glucose in the cytosol. Alpha, Alpha-Trehalase (EC 3.2.1.28), encoded by SAG0103_RS113550 or WP_001933681.1.